Generated from BioCyc Pathway/Genome Database (bernardnguyen/RetSynth): PWY-6935, PWY-6395
Organism: an organism or community that the file does not name
4 reactions.

1. RXN-12731
   H+ + Se-methyl-Se-L-methionine => dimethylselenopropanoate-amine + CO2  (CCO-CYTOSOL)

2. RXN-12732
   dimethylselenopropanoate-amine + oxygen + H2O => 3-dimethylselenopropionaldehyde + ammonium + hydrogen peroxide  (CCO-CYTOSOL)

3. RXN-12733, EC 1.2.-.-
   3-dimethylselenopropionaldehyde + an oxidized electron acceptor + H2O => dimethylselenoniopropanoate + a reduced electron acceptor + H+  (CCO-CYTOSOL)

4. RXN-12762, EC 4.4.1.-
   dimethylselenoniopropanoate => dimethyl selenide + acrylate + H+  (CCO-CYTOSOL)